Glutathione metabolism in Blautia wexlerae (metagenomic species pangenome msp_0076)
Subsystem of Gut microbiome atlas model msp_0076, a genome-scale metabolic model of Blautia wexlerae (metagenomic species pangenome msp_0076). It holds 5 reactions.
The model file names no subsystems; reactions are grouped by the subsystem or pathway that their identifiers have in BiGG, VMH, KEGG or MetaCyc, so a group may be only a fragment of its pathway.

1. Isocitrate:NADP+ oxidoreductase (decarboxylating), EC 1.1.1.42
   NADP + Isocitrate → NADPH + CO2 + 2-Oxoglutarate  (cytosol)

2. glutathione hydralase (periplasmic), EC 2.3.2.2, 3.4.11.4
   H2O + GSH ⇌ L-Glutamate + Cys-Gly  (cytosol)

3. L-Glutamate:L-cysteine gamma-ligase (ADP-forming), EC 6.3.2.2
   ATP + L-Glutamate + L-Cysteine → ADP + Phosphate + H+ + gamma-Glutamylcysteine  (cytosol)

4. membrane alanyl aminopeptidase, EC 3.4.11.2, 3.4.11.1, 3.4.11.23, 3.4.13.3
   H2O + Cys-Gly ⇌ Glycine + L-Cysteine  (cytosol)

5. S-adenosylmethioninamine:cadaverine 3-aminopropyltransferase, EC 2.5.1.16
   S-Adenosylmethioninamine + Cadaverine → H+ + 5-Methylthioadenosine + Aminopropylcadaverine  (cytosol)